Pentose and glucuronate interconversions in an organism or community that the file does not name
Subsystem of SRR9220802.asm1 (Gibbons-Lab/2021_microbiome_course_data), a genome-scale metabolic model of an organism or community that the file does not name. It holds 6 reactions and 3 genes.
The model file names no subsystems; reactions are grouped by the subsystem or pathway that their identifiers have in BiGG, VMH, KEGG or MetaCyc, so a group may be only a fragment of its pathway.

1. Alpha-N-arabinofuranosidase
   Alpha-L-Arabinan (3 subunits) + 2 H2O => 3 L-Arabinose  (extracellular space)
   Genes: k141_16_536

2. D-arabinitol transport in via proton symporter
   D-Arabitol [extracellular space] + H+ [extracellular space] => D-Arabitol [cytosol] + H+ [cytosol]
   Genes: k141_10_162

3. D-arabitol dehydrogenase, EC 1.1.1.11
   D-Arabitol + Nicotinamide adenine dinucleotide <=> H+ + Nicotinamide adenine dinucleotide - reduced + D-Xylulose  (cytosol)

4. Arabinose reductase, EC 1.1.1.2, 1.1.1.21
   L-Arabinose + H+ + Nicotinamide adenine dinucleotide phosphate - reduced => L Arabinitol + Nicotinamide adenine dinucleotide phosphate  (cytosol)
   Genes: k141_4_108

5. Ribitol transport in via proton symporter
   H+ [extracellular space] + Ribitol [extracellular space] => H+ [cytosol] + Ribitol [cytosol]
   Genes: k141_10_162

6. Ribitol dehydrogenase, EC 1.1.1.56
   Nicotinamide adenine dinucleotide + Ribitol <=> H+ + Nicotinamide adenine dinucleotide - reduced + D-Ribulose  (cytosol)